bja00770 in an organism or community that the file does not name
Subsystem of BdiazoModel (Matthews-Research-Group/Maize-Rhizobia-AMF_FBA), a genome-scale metabolic model of an organism or community that the file does not name. It holds 3 reactions and 13 genes.

1. Pyruvate:pyruvate acetaldehydetransferase (decarboxylating), EC 2.2.1.6
   H+ + 2 Pyruvate -> CO2 + 2-Acetolactat  (cytoplasm)
   Genes: bll6501 and bll6503 and bll6813 and (bll2965 or bll7231 or blr4023)

2. 2,3-Dihydroxy-3-methylbutanoate:NADP+ oxidoreductase (isomerizing), EC 1.1.1.86
   H+ + NADPH + 2-Acetolactat <-> NADP+ + 2,3-Dihydroxy-3-methylbutanoate  (cytoplasm)
   Genes: bll6497

3. 2,3-Dihydroxy-3-methylbutanoate hydro-lyase, EC 4.2.1.9
   2,3-Dihydroxy-3-methylbutanoate -> H2O + 3-Methyl-2-oxobutanoate  (cytoplasm)
   Genes: bll0378 or bll3915 or bll4536 or bll4763 or bll6092 or blr2826